A KEGG organism pathway
Organism: Cedecea neteri SSMD04 (Prokaryotes > Bacteria > Enterobacteria > Cedecea)
Projected from a reference pathway through KEGG orthologs, so not all of it need apply to this organism.

## Reactions
  2-Hydroxymuconate <=> gamma-Oxalocrotonate (R03966, EC 5.3.2.6). Catalysed by 4-oxalocrotonate tautomerase: JT31_00975, JT31_22695.
  Acetaldehyde => Acetyl-CoA. Acetaldehyde + CoA + NAD+ <=> Acetyl-CoA + NADH + H+ (R00228, EC 1.2.1.10). Catalysed by acetaldehyde dehydrogenase / alcohol dehydrogenase: JT31_22905.
  2-Hydroxy-5-methyl-cis,cis-muconate <=> 2-Oxo-5-methyl-cis-muconate (R05389, EC 5.3.2.6). Catalysed by 4-oxalocrotonate tautomerase: JT31_00975, JT31_22695.
  trans-Cinnamate => cis-3-(3-Carboxyethenyl)-3,5-cyclohexadiene-1,2-diol. trans-Cinnamate + Oxygen + NADH + H+ <=> cis-3-(3-Carboxyethenyl)-3,5-cyclohexadiene-1,2-diol + NAD+ (R06783, EC 1.14.12.19). Catalysed by 3-phenylpropionate/trans-cinnamate dioxygenase ferredoxin reductase component: JT31_15875.
  Phenol => 4-Hydroxybenzoate. 4-Hydroxybenzoate <=> Phenol + CO2 (R01238, EC 4.1.1.61). Catalysed by flavin prenyltransferase: JT31_19310.
  Phenylpropanoate => cis-3-(Carboxy-ethyl)-3,5-cyclo-hexadiene-1,2-diol. Phenylpropanoate + Oxygen + NADH + H+ <=> cis-3-(Carboxy-ethyl)-3,5-cyclo-hexadiene-1,2-diol + NAD+ (R06782, EC 1.14.12.19). Catalysed by 3-phenylpropionate/trans-cinnamate dioxygenase ferredoxin reductase component: JT31_15875.
  1-Hydroxymethylnaphthalene => 1-Naphthaldehyde. 1-Hydroxymethylnaphthalene + NAD+ <=> 1-Naphthaldehyde + NADH + H+ (R06917, EC 1.1.1.1). Catalysed by S-(hydroxymethyl)glutathione dehydrogenase / alcohol dehydrogenase: JT31_01720; acetaldehyde dehydrogenase / alcohol dehydrogenase: JT31_22905; alcohol dehydrogenase, propanol-preferring: adhP (JT31_16575).
  (2-Naphthyl)methanol => 2-Naphthaldehyde. (2-Naphthyl)methanol + NAD+ <=> 2-Naphthaldehyde + NADH + H+ (R06927, EC 1.1.1.1). Catalysed by S-(hydroxymethyl)glutathione dehydrogenase / alcohol dehydrogenase: JT31_01720; acetaldehyde dehydrogenase / alcohol dehydrogenase: JT31_22905; alcohol dehydrogenase, propanol-preferring: adhP.

Name of this pathway: Degradation of aromatic compounds - Cedecea neteri SSMD04
KEGG pathway cnt01220
Class: Pathway map
